One subsystem of Clostridium difficile R20291 (klfurtado/2024_Cdiff_Mucus_Paper), a genome-scale metabolic model of Clostridioides difficile R20291: 20 reactions and 23 genes.
The model file names no subsystems; reactions are grouped by the subsystem or pathway that their identifiers have in BiGG, VMH, KEGG or MetaCyc, so a group may be only a fragment of its pathway.

1. L-Alanine:tRNA(Ala) ligase (AMP-forming), EC 6.1.1.7
   ATP + L-Alanine + 0.05 RNA transcription -> PPi + AMP + H+ + L-Alanyl-tRNA  (cytosol)
   Genes: 645463.3.peg.1199

2. L-Arginine:tRNA(Arg) ligase (AMP-forming), EC 6.1.1.19
   ATP + L-Arginine + 0.05 RNA transcription -> PPi + AMP + H+ + L-Arginyl-tRNA  (cytosol)
   Genes: 645463.3.peg.693

3. L-Asparagine:tRNA(Asn) ligase (AMP-forming), EC 6.1.1.22
   ATP + L-Asparagine + 0.05 RNA transcription -> PPi + AMP + H+ + Asn-tRNA(Asn)  (cytosol)
   Genes: 645463.3.peg.2293

4. L-Aspartate:tRNA(Asp) ligase (AMP-forming), EC 6.1.1.12, 6.1.1.23
   ATP + L-Aspartate + 0.05 RNA transcription -> PPi + AMP + H+ + L-Aspartyl-tRNA(Asp)  (cytosol)
   Genes: 645463.3.peg.2788

5. L-Cysteine:tRNA(Cys) ligase (AMP-forming), EC 6.1.1.16
   ATP + L-Cysteine + 0.05 RNA transcription -> PPi + AMP + H+ + L-Cysteinyl-tRNA(Cys)  (cytosol)
   Genes: 645463.3.peg.54

6. L-Glutamine:tRNA(Gln) ligase (AMP-forming), EC 6.1.1.18
   ATP + L-Glutamine + 0.05 RNA transcription -> PPi + AMP + H+ + Gln-tRNA(Gln)  (cytosol)
   Genes: 645463.3.peg.2106

7. L-Glutamate:tRNA(Gln) ligase (AMP-forming), EC 6.1.1.24
   ATP + L-Glutamate + 0.05 RNA transcription -> PPi + AMP + H+ + Glu-tRNA(Gln)  (cytosol)
   Genes: 645463.3.peg.52

8. Glycine:tRNA(Gly) ligase (AMP-forming), EC 6.1.1.14
   ATP + Glycine + 0.05 RNA transcription -> PPi + AMP + H+ + Glycyl-tRNA(Gly)  (cytosol)
   Genes: 645463.3.peg.2479 and 645463.3.peg.2480

9. L-Histidine:tRNA(His) ligase (AMP-forming), EC 6.1.1.21
   ATP + L-Histidine + 0.05 RNA transcription -> PPi + AMP + H+ + L-Histidyl-tRNA(His)  (cytosol)
   Genes: 645463.3.peg.2789

10. L-Isoleucine:tRNA(Ile) ligase (AMP-forming), EC 6.1.1.5
   ATP + L-Isoleucine + 0.05 RNA transcription -> PPi + AMP + H+ + L-Isoleucyl-tRNA(Ile)  (cytosol)
   Genes: 645463.3.peg.2662

11. L-Leucine:tRNA(Leu) ligase (AMP-forming), EC 6.1.1.4
   ATP + L-Leucine + 0.05 RNA transcription -> PPi + AMP + H+ + L-Leucyl-tRNA  (cytosol)
   Genes: 645463.3.peg.2569

12. L-Lysine:tRNALys ligase (AMP-forming), EC 6.1.1.6
   ATP + L-Lysine + 0.05 RNA transcription -> PPi + AMP + H+ + L-Lysyl-tRNA  (cytosol)
   Genes: 645463.3.peg.3595

13. L-Methionine:tRNAMet ligase (AMP-forming), EC 6.1.1.10
   ATP + L-Methionine + 0.05 RNA transcription -> PPi + AMP + H+ + L-Methionyl-tRNA  (cytosol)
   Genes: 645463.3.peg.3581

14. L-Phenylalanine:tRNA(Ala) ligase (AMP-forming), EC 6.1.1.20
   ATP + L-Phenylalanine + 0.05 RNA transcription -> PPi + AMP + H+ + L-Phenylalanyl-tRNA(Phe)  (cytosol)
   Genes: 645463.3.peg.681 and 645463.3.peg.682

15. L-Proline:tRNA(Pro) ligase (AMP-forming), EC 6.1.1.15
   ATP + L-Proline + 0.05 RNA transcription -> PPi + AMP + H+ + L-Prolyl-tRNA(Pro)  (cytosol)
   Genes: 645463.3.peg.50

16. L-Serine:tRNA(Ser) ligase (AMP-forming), EC 6.1.1.11
   ATP + L-Serine + 0.05 RNA transcription -> PPi + AMP + H+ + L-Seryl-tRNA(Ser)  (cytosol)
   Genes: 645463.3.peg.14 or 645463.3.peg.2893

17. L-Threonine:tRNA(Thr) ligase (AMP-forming), EC 6.1.1.3
   ATP + L-Threonine + 0.05 RNA transcription -> PPi + AMP + H+ + L-Threonyl-tRNA(Thr)  (cytosol)
   Genes: 645463.3.peg.530

18. L-Tryptophan -tRNA(Trp) ligase (AMP-forming), EC 6.1.1.2
   ATP + L-Tryptophan + 0.05 RNA transcription -> PPi + AMP + H+ + L-Tryptophanyl-tRNA(Trp)  (cytosol)
   Genes: 645463.3.peg.2653

19. L-Tyrosine:tRNA(Tyr) ligase (AMP-forming), EC 6.1.1.1
   ATP + L-Tyrosine + 0.05 RNA transcription -> PPi + AMP + H+ + L-Tyrosyl-tRNA(Tyr)  (cytosol)
   Genes: 645463.3.peg.1451

20. L-Valine:tRNAVal ligase (AMP-forming), EC 6.1.1.9
   ATP + L-Valine + 0.05 RNA transcription -> PPi + AMP + H+ + L-Valyl-tRNA(Val)  (cytosol)
   Genes: 645463.3.peg.3307

Genes: 645463.3.peg.1199, 645463.3.peg.693, 645463.3.peg.2293, 645463.3.peg.2788, 645463.3.peg.54, 645463.3.peg.2106, 645463.3.peg.52, 645463.3.peg.2479, 645463.3.peg.2480, 645463.3.peg.2789, 645463.3.peg.2662, 645463.3.peg.2569, 645463.3.peg.3595, 645463.3.peg.3581, 645463.3.peg.681, 645463.3.peg.682, 645463.3.peg.50, 645463.3.peg.14, 645463.3.peg.2893, 645463.3.peg.530, 645463.3.peg.2653, 645463.3.peg.1451, 645463.3.peg.3307

Subsystem: Aminoacyl-tRNA biosynthesis